Model Exported from COBRA Toolbox (hongzhonglu/yeast_GEM_multi_omics_analysis), a genome-scale metabolic model of Saccharomyces cerevisiae S288C: subsystems with one or two reactions

- H+ + L-alanine + pimeloyl-CoA => 8-amino-7-oxononanoate + CO2 + CoA in the cytoplasm. 8-amino-7-oxononanoate synthase, no gene assigned. model.S(601,77) curated (PR #222)
- ATP + biotin + H+ => biotinyl-5'-AMP + diphosphate in the cytoplasm. biotin-[acetyl-CoA-carboxylase] ligase, encoded by BPL1 [YDL141W].
Subsystem: Biotin metabolism

- FADH2 + fumarate <=> FAD + H+ + succinate in the cytoplasm. soluble fumarate reductase, encoded by FRD1 [YEL047C]. model.S(601,351) curated (PR #222)
- FMNH2 + fumarate <=> FMN + H+ + succinate in the cytoplasm. fumarate reductase (FMN), encoded by FRD1 [YEL047C]. MetaNetX ID curated (PR #220) | alternative MetaNetX ID MNXR99636 (PR #220) | model.S(601,767) curated (PR #222)
Subsystem: Cellular response to anaerobic conditions

- 6-(N-acetyl-alpha-D-glucosaminyl)-1-phosphatidyl-1D-myo-inositol + H2O <=> 6-(alpha-D-glucosaminyl)-1-phosphatidyl-1D-myo-inositol + acetate + H+ in the cytoplasm. GPI-anchor assembly, step 2, encoded by GPI12 [YMR281W]. alternative MetaNetX ID MNXR95258 (PR #220) | KEGG ID curated (PR #220)
- 6-O-{alpha-D-mannosyl-(1->2)-alpha-D-mannosyl-(1->6)-2-O-[(2-aminoethyl)phosphoryl]-alpha-D-mannosyl-(1->4)-alpha-D-glucosaminyl}-O-acyl-1-phosphatidyl-1D-myo-inositol + phosphatidylethanolamine backbone <=> 6-[6-(2-aminoethylphosphoryl)-alpha-mannosyl-(1->6)-2-(2-aminoethylphosphoryl)-alpha-mannosyl-(1->6)-alpha-2-(2-aminoethylphosphoryl)mannosyl-(1->4)-alpha-glucosaminyl]-O-acyl-1-phosphatidyl-1D-myo-inositol + diglyceride backbone in the cytoplasm. GPI-anchor assembly, step 9, encoded by GPI11 [YDR302W] or GPI13 [YLL031C].
Subsystem: Glycosylphosphatidylinositol (gpi)-anchor biosynthesis

- cis-aconitate <=> trans-aconitate in the cytoplasm. spontaneous cis-aconitate(3-) to trans-aconitate, no gene assigned.
- cis-aconitate <=> trans-aconitate in the cytoplasm. spontaneous cis-aconitate(3-) to trans-aconitate, no gene assigned.
Subsystem: C5-branched dibasic acid metabolism

- dihydroxyacetone phosphate => methylglyoxal + phosphate in the cytoplasm. methylglyoxal synthase, no gene assigned.
Subsystem: Propanoate metabolism

- 2 H+ + 2 superoxide => hydrogen peroxide + oxygen in the cytoplasm. superoxide:superoxide oxidoreductase, encoded by SOD2 [YHR008C]. added after new annotation (PR #142) | rxnDirection curated (PR #227)
- 2 H+ + 2 superoxide => hydrogen peroxide + oxygen in the cytoplasm. superoxide:superoxide oxidoreductase, encoded by SOD1 [YJR104C]. added after new annotation (PR #142) | rxnDirection curated (PR #227)
Subsystem: Superoxide metabolism

- Zn(2+) (s_4026) <=> Zn(2+) (s_4027) in the cytoplasm. Zinc transporter YKE4, encoded by ZRC1 [YMR243C] or COT1 [YOR316C]. added after new annotation (PR #142)
Subsystem: Transport [m, v]

- ATP + bicarbonate + L-threonine => diphosphate + H2O + L-Threonylcarbamoyladenylate in the cytoplasm. ATP:L-threonyl,bicarbonate adenylyltransferase, encoded by SUA5 [YGL169W]. added after new annotation (PR #142)
Subsystem: Threonylcarbamoyladenosine metabolism

- H2O + cysteamine S-phosphate => phosphate + cysteamine in the cytoplasm. alkaline phosphatase, no gene assigned.
- oxygen + cysteamine => H+ + hypotaurine in the cytoplasm. Cysteamine:oxygen oxidoreductase, no gene assigned.
Subsystem: Taurine and hypotaurine metabolism